Pathway: Metabolic pathways - Burkholderia thailandensis 2002721723 (part 9 of 10)
KEGG pathway btq01100
Organism: Burkholderia thailandensis 2002721723 (Prokaryotes > Bacteria > Betaproteobacteria > Burkholderia)
Derived from the reference map by orthology, which does not show that the pathway is active here.

## Further reactions
Pyridoxamine phosphate <=> Pyridoxamine. ATP + Pyridoxamine <=> ADP + Pyridoxamine phosphate (R02493, EC 2.7.1.35). Catalysed by pyridoxine kinase: BTQ_2152.
D-Glucono-1,5-lactone <=> D-Glucose. D-Glucose + Quinone <=> D-Glucono-1,5-lactone + Hydroquinone (R00305, EC 1.1.5.9). Catalysed by glucose dehydrogenase: BTQ_4702.
D-Gluconic acid <=> 6-Phospho-D-gluconate. ATP + D-Gluconic acid <=> ADP + 6-Phospho-D-gluconate (R01737, EC 2.7.1.12). Catalysed by gluconokinase: BTQ_2711, BTQ_3645.
Thiamine <=> 5-(2-Hydroxyethyl)-4-methylthiazole. Thiamine + Pyridine <=> Heteropyrithiamine + 5-(2-Hydroxyethyl)-4-methylthiazole (R02863, EC 2.5.1.2). Catalysed by thiamine pyridinylase: BTQ_4590.
Thymine <=> Thymidine. Thymidine + Orthophosphate <=> Thymine + 2-Deoxy-D-ribose 1-phosphate (R01570, EC 2.4.2.4). Catalysed by thymidine phosphorylase: deoA (BTQ_3705).
dTTP <=> dTMP. dTTP + H2O <=> dTMP + Diphosphate (R11323, EC 3.6.1.-). Catalysed by nucleoside triphosphate pyrophosphatase: maf.
Thymidine <=> dTMP. dTMP + H2O <=> Thymidine + Orthophosphate (R01569, EC 3.1.3.5). Catalysed by 5'/3'-nucleotidase: surE.
7,8-Diaminononanoate <=> 8-Amino-7-(carboxyamino)nonanoate. 7,8-Diaminononanoate + CO2 <=> 8-Amino-7-(carboxyamino)nonanoate (R12933, EC 6.3.3.3). Catalysed by dethiobiotin synthetase: bioD.
3-Hydroxypimeloyl-CoA <=> 3-Oxopimeloyl-CoA. 3-Hydroxypimeloyl-CoA + NAD+ <=> 3-Oxopimeloyl-CoA + NADH + H+ (R05305, EC 1.1.1.35). Catalysed by 3-hydroxyacyl-CoA dehydrogenase / enoyl-CoA hydratase / 3-hydroxybutyryl-CoA epimerase: BTQ_81; 3-hydroxyacyl-CoA dehydrogenase: BTQ_1773, BTQ_414, BTQ_587.
3-Oxopimeloyl-CoA <=> Glutaryl-CoA. 3-Oxopimeloyl-CoA + CoA <=> Glutaryl-CoA + Acetyl-CoA (R05586, EC 2.3.1.16). Catalysed by acetyl-CoA acyltransferase: BTQ_588.
Biotin <=> Biotinyl-5'-AMP. ATP + Biotin <=> Diphosphate + Biotinyl-5'-AMP (R01074, EC 6.3.4.15). Catalysed by BirA family transcriptional regulator, biotin operon repressor / biotin---[acetyl-CoA-carboxylase] ligase: BTQ_392.
Biotinyl-5'-AMP <=> Holo-[carboxylase]. Biotinyl-5'-AMP + Apo-[carboxylase] <=> AMP + Holo-[carboxylase] (R05145, EC 6.3.4.15). Catalysed by BirA family transcriptional regulator, biotin operon repressor / biotin---[acetyl-CoA-carboxylase] ligase: BTQ_392.
(S)-Allantoin <=> (R)(-)-Allantoin (R03925, EC 5.1.99.3). Catalysed by allantoin racemase: BTQ_1845.
(S)-Ureidoglycolate <=> Urea. (S)-Ureidoglycolate <=> Glyoxylate + Urea (R00776, EC 4.3.2.3). Catalysed by ureidoglycolate lyase: allA (BTQ_1840), BTQ_2727.
Urea <=> HCO3-. Urea + 2 H2O <=> HCO3- + 2 Ammonia (R13420, EC 3.5.1.5). Catalysed by urease subunit alpha: ureC (BTQ_2426); urease subunit beta: ureB (BTQ_2425); urease subunit gamma: ureA (BTQ_2424).
HCO3- <=> CO2. HCO3- + H+ <=> CO2 + H2O (R10092, EC 4.2.1.1). Catalysed by carbonic anhydrase: can (BTQ_1076), cynT (BTQ_2732), BTQ_367.
Starch <=> alpha-D-Glucose. Starch + H2O <=> D-Glucose + Starch (R01790, EC 3.2.1.3). Catalysed by glucoamylase: cga.
7,8-Dihydrobiopterin <=> Biopterin. 7,8-Dihydrobiopterin + NADP+ <=> Biopterin + NADPH + H+ (R12644, EC 1.5.1.33). Catalysed by pteridine reductase: BTQ_3331.
Tetrahydrobiopterin <=> Biopterin. Tetrahydrobiopterin + 2 NADP+ <=> Biopterin + 2 NADPH + 2 H+ (R01812, EC 1.5.1.33). Catalysed by pteridine reductase: BTQ_3331.
Tetrahydrobiopterin <=> 4a-Hydroxytetrahydrobiopterin. L-Phenylalanine + Tetrahydrobiopterin + Oxygen <=> L-Tyrosine + 4a-Hydroxytetrahydrobiopterin (R07211, EC 1.14.16.1). Catalysed by phenylalanine-4-hydroxylase: phhA.
4a-Hydroxytetrahydrobiopterin <=> Dihydrobiopterin. 4a-Hydroxytetrahydrobiopterin <=> Dihydrobiopterin + H2O (R04734, EC 4.2.1.96). Catalysed by 4a-hydroxytetrahydrobiopterin dehydratase: pcbD1 (BTQ_12).
Tetrahydrobiopterin <=> 7,8-Dihydrobiopterin. Tetrahydrobiopterin + NADP+ <=> 7,8-Dihydrobiopterin + NADPH + H+ (R11765, EC 1.5.1.3, 1.5.1.33). Catalysed by dihydrofolate reductase: BTQ_2245; pteridine reductase: BTQ_3331.
O-Acetyl-L-serine <=> S-Sulfo-L-cysteine. O-Acetyl-L-serine + Thiosulfate <=> S-Sulfo-L-cysteine + Acetate (R03132, EC 2.5.1.144). Catalysed by S-sulfo-L-cysteine synthase (O-acetyl-L-serine-dependent): cysM (BTQ_2274).
Naringenin <=> Naringenin 7-O-beta-D-glucoside. Naringenin 7-O-beta-D-glucoside + H2O <=> Naringenin + beta-D-Glucose (R13081, EC 3.2.1.21). Catalysed by beta-glucosidase: BTQ_4012.
(S)-4-Hydroxymandelonitrile <=> Dhurrin. Dhurrin + H2O <=> (S)-4-Hydroxymandelonitrile + beta-D-Glucose (R10035, EC 3.2.1.21). Catalysed by beta-glucosidase: BTQ_4012.
Sphinganine 1-phosphate <=> Ethanolamine phosphate. Sphinganine 1-phosphate <=> Ethanolamine phosphate + Hexadecanal (R02464, EC 4.1.2.27). Catalysed by sphinganine-1-phosphate aldolase: BTQ_3603, BTQ_3605.
Reduced FMN <=> FMN. Reduced FMN + NADP+ <=> FMN + NADPH + H+ (R05706, EC 1.5.1.38). Catalysed by FMN reductase: BTQ_4259.
Reduced FMN <=> Dimethylbenzimidazole. Reduced FMN + Oxygen <=> Dimethylbenzimidazole + D-Erythrose 4-phosphate + H2O (R09083, EC 1.13.11.79). Catalysed by 5,6-dimethylbenzimidazole synthase: bluB (BTQ_2531).
Reduced FMN <=> Prenylated FMNH2. Dimethylallyl phosphate + Reduced FMN <=> Prenylated FMNH2 + Orthophosphate (R11225, EC 2.5.1.129). Catalysed by flavin prenyltransferase: BTQ_2870.
2-Hydroxyhepta-2,4-dienedioate <=> 2,4-Dihydroxyhept-2-enedioate. 2-Hydroxyhepta-2,4-dienedioate + H2O <=> 2,4-Dihydroxyhept-2-enedioate (R06897, EC 4.2.1.-). Catalysed by 2-oxo-hept-3-ene-1,7-dioate hydratase: hpaH (BTQ_5018).
2-Oxohept-3-enedioate <=> 2,4-Dihydroxyhept-2-enedioate. 2-Oxohept-3-enedioate + H2O <=> 2,4-Dihydroxyhept-2-enedioate (R04132, EC 4.2.1.-). Catalysed by 2-oxo-hept-3-ene-1,7-dioate hydratase: hpaH.
Formaldehyde <=> Formate. Formaldehyde + NAD+ + H2O <=> Formate + NADH + H+ (R00604, EC 1.2.1.46). Catalysed by glutathione-independent formaldehyde dehydrogenase: fdhA (BTQ_5154).
S-(Hydroxymethyl)glutathione <=> S-Formylglutathione. S-(Hydroxymethyl)glutathione + NAD+ <=> S-Formylglutathione + NADH + H+ (R06983, EC 1.1.1.284). Catalysed by S-(hydroxymethyl)glutathione dehydrogenase / alcohol dehydrogenase: BTQ_704.
S-Formylglutathione <=> Formate. S-Formylglutathione + H2O <=> Formate + Glutathione (R00527, EC 3.1.2.12). Catalysed by S-formylglutathione hydrolase: fghA (BTQ_705).
D-Galacturonate <=> D-Galactaro-1,5-lactone. D-Galacturonate + NAD+ <=> D-Galactaro-1,5-lactone + NADH + H+ (R10841, EC 1.1.1.203). Catalysed by uronate dehydrogenase: BTQ_216.
D-Galactaro-1,5-lactone <=> D-Galactaro-1,4-lactone (R10846, EC 5.4.1.4). Catalysed by D-galactarolactone isomerase: BTQ_4276.
Molybdoenzyme molybdenum cofactor <=> Guanylyl molybdenum cofactor. Molybdoenzyme molybdenum cofactor + GTP <=> Guanylyl molybdenum cofactor + Diphosphate (R11581, EC 2.7.7.77). Catalysed by molybdenum cofactor guanylyltransferase: mobA (BTQ_2216).
Molybdoenzyme molybdenum cofactor <=> Cytidylyl molybdenum cofactor. Molybdoenzyme molybdenum cofactor + CTP <=> Cytidylyl molybdenum cofactor + Diphosphate (R11582, EC 2.7.7.76). Catalysed by molybdenum cofactor cytidylyltransferase: BTQ_4484.
Dopamine <=> 3-Methoxytyramine. S-Adenosyl-L-methionine + Dopamine <=> S-Adenosyl-L-homocysteine + 3-Methoxytyramine (R04301, EC 2.1.1.6). Catalysed by catechol O-methyltransferase: BTQ_4411.
Homovanillate <=> 3,4-Dihydroxyphenylacetate. S-Adenosyl-L-methionine + 3,4-Dihydroxyphenylacetate <=> S-Adenosyl-L-homocysteine + Homovanillate (R03304, EC 2.1.1.6). Catalysed by catechol O-methyltransferase: BTQ_4411.
5-Oxoproline <=> L-Glutamate. ATP + 5-Oxoproline + 2 H2O <=> ADP + Orthophosphate + L-Glutamate (R00251, EC 3.5.2.9). Catalysed by 5-oxoprolinase (ATP-hydrolysing) subunit A: BTQ_252; 5-oxoprolinase (ATP-hydrolysing) subunit B: BTQ_254; 5-oxoprolinase (ATP-hydrolysing) subunit C: BTQ_253.
Propanoate <=> Propanoyl-CoA. ATP + Propanoate + CoA <=> AMP + Diphosphate + Propanoyl-CoA (R00925, EC 6.2.1.1). Catalysed by acetyl-CoA synthetase: BTQ_1265, BTQ_4214, BTQ_5088, acs.
Propanoate <=> Propanoyl phosphate. ATP + Propanoate <=> ADP + Propanoyl phosphate (R01353, EC 2.7.2.1). Catalysed by acetate kinase: ackA.
D-Tagatose 6-phosphate <=> D-Tagatose 1,6-bisphosphate. D-Tagatose 6-phosphate + ATP <=> D-Tagatose 1,6-bisphosphate + ADP (R03236, EC 2.7.1.11). Catalysed by 6-phosphofructokinase 2: BTQ_3708.
D-Tagatose 1,6-bisphosphate <=> D-Glyceraldehyde 3-phosphate. D-Tagatose 1,6-bisphosphate <=> Glycerone phosphate + D-Glyceraldehyde 3-phosphate (R01069, EC 4.1.2.40). Catalysed by D-tagatose-1,6-bisphosphate aldolase subunit GatZ/KbaZ: BTQ_712.
D-Tagatose 6-phosphate <=> D-Tagatose 1,6-bisphosphate. CTP + D-Tagatose 6-phosphate <=> CDP + D-Tagatose 1,6-bisphosphate (R03237, EC 2.7.1.11). Catalysed by 6-phosphofructokinase 2: BTQ_3708.
D-Tagatose 6-phosphate <=> D-Tagatose 1,6-bisphosphate. UTP + D-Tagatose 6-phosphate <=> UDP + D-Tagatose 1,6-bisphosphate (R03238, EC 2.7.1.11). Catalysed by 6-phosphofructokinase 2: BTQ_3708.
D-Tagatose 6-phosphate <=> D-Tagatose 1,6-bisphosphate. ITP + D-Tagatose 6-phosphate <=> IDP + D-Tagatose 1,6-bisphosphate (R03239, EC 2.7.1.11). Catalysed by 6-phosphofructokinase 2: BTQ_3708.
myo-Inositol 4-phosphate <=> myo-Inositol. myo-Inositol 4-phosphate + H2O <=> myo-Inositol + Orthophosphate (R01186, EC 3.1.3.25). Catalysed by myo-inositol-1(or 4)-monophosphatase: BTQ_1976.
4-Aminobutyraldehyde <=> 4-Aminobutanoate. 4-Aminobutyraldehyde + NADP+ + H2O <=> 4-Aminobutanoate + NADPH + H+ (R01986, EC 1.2.1.3). Catalysed by aldehyde dehydrogenase (NAD+): BTQ_1648, BTQ_894.
4-Aminobutyraldehyde <=> 4-Aminobutanoate. 4-Aminobutyraldehyde + NAD+ + H2O <=> 4-Aminobutanoate + NADH + H+ (R02549, EC 1.2.1.19, 1.2.1.3). Catalysed by aldehyde dehydrogenase (NAD+): BTQ_1648, BTQ_894; aminobutyraldehyde dehydrogenase: prr.
Putrescine <=> N-Acetylputrescine. Acetyl-CoA + Putrescine <=> CoA + N-Acetylputrescine (R01154, EC 2.3.1.57). Catalysed by diamine N-acetyltransferase: speG (BTQ_100).
Putrescine <=> 4-Aminobutyraldehyde. Putrescine + Pyruvate <=> 4-Aminobutyraldehyde + L-Alanine (R08714, EC 2.6.1.113). Catalysed by putrescine---pyruvate transaminase: BTQ_2085, BTQ_4822, BTQ_5229.
5-Hydroxy-N-formylkynurenine <=> 5-Hydroxykynurenine. 5-Hydroxy-N-formylkynurenine + H2O <=> 5-Hydroxykynurenine + Formate (R04911, EC 3.5.1.9). Catalysed by arylformamidase: kynB.
L-Adrenaline <=> L-Metanephrine. S-Adenosyl-L-methionine + L-Adrenaline <=> S-Adenosyl-L-homocysteine + L-Metanephrine (R02920, EC 2.1.1.6). Catalysed by catechol O-methyltransferase: BTQ_4411.
3,4-Dihydroxymandelaldehyde <=> 3,4-Dihydroxyphenylethyleneglycol. 3,4-Dihydroxyphenylethyleneglycol + NAD+ <=> 3,4-Dihydroxymandelaldehyde + NADH + H+ (R04880, EC 1.1.1.1). Catalysed by S-(hydroxymethyl)glutathione dehydrogenase / alcohol dehydrogenase: BTQ_704; alcohol dehydrogenase, propanol-preferring: BTQ_3721, BTQ_3752; alcohol dehydrogenase: BTQ_1582.
3,4-Dihydroxyphenylethyleneglycol <=> 3-Methoxy-4-hydroxyphenylethyleneglycol. S-Adenosyl-L-methionine + 3,4-Dihydroxyphenylethyleneglycol <=> S-Adenosyl-L-homocysteine + 3-Methoxy-4-hydroxyphenylethyleneglycol (R04881, EC 2.1.1.6). Catalysed by catechol O-methyltransferase: BTQ_4411.
3,4-Dihydroxymandelate <=> 3-Methoxy-4-hydroxymandelate. S-Adenosyl-L-methionine + 3,4-Dihydroxymandelate <=> S-Adenosyl-L-homocysteine + 3-Methoxy-4-hydroxymandelate (R04887, EC 2.1.1.6). Catalysed by catechol O-methyltransferase: BTQ_4411.
L-Noradrenaline <=> L-Normetanephrine. S-Adenosyl-L-methionine + L-Noradrenaline <=> S-Adenosyl-L-homocysteine + L-Normetanephrine (R02534, EC 2.1.1.6). Catalysed by catechol O-methyltransferase: BTQ_4411.
Creatinine <=> N-Methylhydantoin. Creatinine + H2O <=> N-Methylhydantoin + Ammonia (R02922, EC 3.5.4.21). Catalysed by cytosine/creatinine deaminase: BTQ_4929.
L-Glutamate 5-semialdehyde <=> L-Glutamate. L-Glutamate 5-semialdehyde + NAD+ + H2O <=> L-Glutamate + NADH + H+ (R00245, EC 1.2.1.88). Catalysed by RHH-type transcriptional regulator, proline utilization regulon repressor / proline dehydrogenase / delta 1-pyrroline-5-carboxylate dehydrogenase: putA.
Parapyruvate <=> Pyruvate. Parapyruvate <=> 2 Pyruvate (R00008, EC 4.1.3.17). Catalysed by 4-hydroxy-4-methyl-2-oxoglutarate aldolase: BTQ_3860.
Galactitol <=> D-Tagatose. Galactitol + NAD+ <=> D-Tagatose + NADH + H+ (R02928, EC 1.1.1.16). Catalysed by galactitol 2-dehydrogenase / sorbitol dehydrogenase: polS (BTQ_710).
sn-Glycerol 3-phosphate <=> Glycerone phosphate. sn-Glycerol 3-phosphate + NAD+ <=> Glycerone phosphate + NADH + H+ (R00842, EC 1.1.1.94). Catalysed by glycerol-3-phosphate dehydrogenase (NAD(P)+): BTQ_441.
sn-Glycerol 3-phosphate <=> Glycerone phosphate. sn-Glycerol 3-phosphate + NADP+ <=> Glycerone phosphate + NADPH + H+ (R00844, EC 1.1.1.94). Catalysed by glycerol-3-phosphate dehydrogenase (NAD(P)+): BTQ_441.
sn-Glycerol 3-phosphate <=> Glycerol. ATP + Glycerol <=> ADP + sn-Glycerol 3-phosphate (R00847, EC 2.7.1.30). Catalysed by glycerol kinase: glpK (BTQ_619).
sn-Glycerol 3-phosphate <=> Glycerone phosphate. sn-Glycerol 3-phosphate + FAD <=> Glycerone phosphate + FADH2 (R00848, EC 1.1.5.3). Catalysed by glycerol-3-phosphate dehydrogenase: BTQ_620.
sn-Glycerol 3-phosphate <=> 1-Acyl-sn-glycerol 3-phosphate. Acyl phosphate + sn-Glycerol 3-phosphate <=> 1-Acyl-sn-glycerol 3-phosphate + Orthophosphate (R12241, EC 2.3.1.275). Catalysed by acyl phosphate:glycerol-3-phosphate acyltransferase: plsY (BTQ_748).
1,2-Diacyl-sn-glycerol <=> Phosphatidate. ATP + 1,2-Diacyl-sn-glycerol <=> ADP + Phosphatidate (R02240, EC 2.7.1.107). Catalysed by diacylglycerol kinase (ATP): BTQ_1062.
N-Acetyl-D-glucosamine 6-phosphate <=> D-Glucosamine 6-phosphate. N-Acetyl-D-glucosamine 6-phosphate + H2O <=> D-Glucosamine 6-phosphate + Acetate (R02059, EC 3.5.1.25). Catalysed by N-acetylglucosamine-6-phosphate deacetylase: nagA (BTQ_468).
1-Aminocyclopropane-1-carboxylate <=> 2-Oxobutanoate. 1-Aminocyclopropane-1-carboxylate + H2O <=> 2-Oxobutanoate + Ammonia (R00997, EC 3.5.99.7). Catalysed by 1-aminocyclopropane-1-carboxylate deaminase: BTQ_4390.
Globotriaosylceramide <=> Globoside. H2O + Globoside <=> N-Acetyl-D-galactosamine + Globotriaosylceramide (R05963, EC 3.2.1.52). Catalysed by hexosaminidase: chb.
GM3 <=> GM2. GM2 + H2O <=> GM3 + N-Acetyl-D-galactosamine (R06004, EC 3.2.1.52). Catalysed by hexosaminidase: chb.
4-Deoxy-L-threo-hex-4-enopyranuronate <=> 5-Dehydro-4-deoxy-D-glucuronate (R13196, EC 4.2.99.25). Catalysed by unsaturated pyranuronate lyase: BTQ_3865.
Ethanolamine <=> Acetaldehyde. Ethanolamine <=> Acetaldehyde + Ammonia (R00749, EC 4.3.1.7). Catalysed by ethanolamine ammonia-lyase large subunit: BTQ_3222; ethanolamine ammonia-lyase small subunit: BTQ_3221.
CDP-diacylglycerol <=> Phosphatidylglycerophosphate. CDP-diacylglycerol + sn-Glycerol 3-phosphate <=> CMP + Phosphatidylglycerophosphate (R01801, EC 2.7.8.5). Catalysed by CDP-diacylglycerol---glycerol-3-phosphate 3-phosphatidyltransferase: pgsA (BTQ_2181).
Phosphatidylglycerophosphate <=> Phosphatidylglycerol. Phosphatidylglycerophosphate + H2O <=> Phosphatidylglycerol + Orthophosphate (R02029, EC 3.1.3.27). Catalysed by phosphatidylglycerophosphatase A: BTQ_2744.
Cardiolipin <=> Phosphatidylglycerol. 2 Phosphatidylglycerol <=> Cardiolipin + Glycerol (R07390, EC 2.7.8.-). Catalysed by cardiolipin synthase A/B: cls (BTQ_1898), BTQ_584.
Cardiolipin <=> Phosphatidylglycerol. Phosphatidylglycerol + Phosphatidylethanolamine <=> Cardiolipin + Ethanolamine (R11062, EC 2.7.8.-). Catalysed by cardiolipin synthase C: BTQ_3785.
D-Glucose 6-phosphate <=> D-Glucose. ATP + D-Glucose <=> ADP + D-Glucose 6-phosphate (R00299, EC 2.7.1.2). Catalysed by glucokinase: glk.
D-Glucose 6-phosphate <=> D-Fructose 6-phosphate (R00771, EC 5.3.1.9). Catalysed by glucose-6-phosphate isomerase: BTQ_1783.
D-Ornithine <=> 5-Amino-2-oxopentanoic acid. D-Ornithine + 2-Oxo acid <=> 5-Amino-2-oxopentanoic acid + D-Amino acid (R02459, EC 2.6.1.21). Catalysed by D-alanine transaminase: BTQ_403.
Lactosylceramide sulfate <=> Gangliotriaosylceramide-II3 sulfate. Gangliotriaosylceramide-II3 sulfate + H2O <=> Lactosylceramide sulfate + N-Acetyl-D-galactosamine (R12963, EC 3.2.1.52). Catalysed by hexosaminidase: chb.
Glutathione <=> Cys-Gly. Glutathione + H2O <=> Cys-Gly + L-Glutamate (R00494, EC 3.4.19.13). Catalysed by gamma-glutamyltranspeptidase / glutathione hydrolase: BTQ_411, ggt (BTQ_4419), BTQ_624.
Cys-Gly <=> Glycine + L-Cysteine. Cys-Gly + H2O <=> L-Cysteine + Glycine (R00899, EC 3.4.11.1, 3.4.11.2). Catalysed by leucyl aminopeptidase: BTQ_841; aminopeptidase N: pepN (BTQ_2313), BTQ_2883.
Glutathione <=> (5-L-Glutamyl)-L-amino acid. Glutathione + L-Amino acid <=> Cys-Gly + (5-L-Glutamyl)-L-amino acid (R01262, EC 2.3.2.2). Catalysed by gamma-glutamyltranspeptidase / glutathione hydrolase: BTQ_411, ggt, BTQ_624.
Glutathione <=> R-S-Glutathione. RX + Glutathione <=> Halide + R-S-Glutathione (R03522, EC 2.5.1.18). Catalysed by glutathione S-transferase: BTQ_1111, gst (BTQ_2134), BTQ_259, BTQ_2677, BTQ_3305, BTQ_3700, BTQ_4282, BTQ_5057.
R-S-Glutathione <=> R-S-Cysteinylglycine. R-S-Glutathione + H2O <=> R-S-Cysteinylglycine + L-Glutamate (R03916, EC 2.3.2.2). Catalysed by gamma-glutamyltranspeptidase / glutathione hydrolase: BTQ_411, ggt, BTQ_624.
R-S-Cysteinylglycine <=> S-Substituted L-cysteine. R-S-Cysteinylglycine + H2O <=> S-Substituted L-cysteine + Glycine (R04951, EC 3.4.11.1, 3.4.11.2). Catalysed by leucyl aminopeptidase: BTQ_841; aminopeptidase N: pepN, BTQ_2883.
Glutathione disulfide <=> Glutathione. 2 Glutathione + NADP+ <=> Glutathione disulfide + NADPH + H+ (R00115, EC 1.8.1.7). Catalysed by glutathione reductase (NADPH): gor (BTQ_297).
Glutathione <=> 5-Oxoproline + Cys-Gly. Glutathione <=> Cys-Gly + 5-Oxoproline (R11861, EC 4.3.2.7). Catalysed by glutathione-specific gamma-glutamylcyclotransferase: BTQ_609.
Glutathione disulfide <=> Glutathione. Hydrogen peroxide + 2 Glutathione <=> Glutathione disulfide + 2 H2O (R00274, EC 1.11.1.9). Catalysed by glutathione peroxidase: BTQ_1899.
Glutathione disulfide <=> Glutathione. 2 Glutathione + ROOH <=> Glutathione disulfide + H2O + ROH (R12578, EC 1.11.1.27). Catalysed by glutaredoxin/glutathione-dependent peroxiredoxin: BTQ_2804.
L-Fuculose 1-phosphate <=> Glycerone phosphate. L-Fuculose 1-phosphate <=> Glycerone phosphate + (S)-Lactaldehyde (R02262, EC 4.1.2.17). Catalysed by L-fuculose-phosphate aldolase: BTQ_822.
L-Fucono-1,5-lactone <=> L-Fuconate. L-Fucono-1,5-lactone + H2O <=> L-Fuconate (R10689, EC 3.1.1.120). Catalysed by L-fucono-1,5-lactonase: BTQ_4892.
Nitroalkane <=> Nitrite. Ethylnitronate + Oxygen + Reduced FMN <=> Acetaldehyde + Nitrite + FMN + H2O (R00025, EC 1.13.12.16). Catalysed by nitronate monooxygenase: BTQ_1647, BTQ_2112, BTQ_3098, BTQ_329.
Peptide <=> L-Proline. Peptide + H2O <=> L-Proline + Peptide (R00135, EC 3.4.11.5). Catalysed by proline iminopeptidase: pip (BTQ_5479).
(R)-Malate <=> Pyruvate. (R)-Malate + NAD+ <=> Pyruvate + CO2 + NADH + H+ (R00215, EC 1.1.1.83). Catalysed by tartrate dehydrogenase/decarboxylase / D-malate dehydrogenase: BTQ_3302.
4-Carboxy-4-hydroxy-2-oxoadipate <=> Oxaloacetate. 4-Carboxy-4-hydroxy-2-oxoadipate <=> Oxaloacetate + Pyruvate (R00350, EC 4.1.3.17). Catalysed by 4-hydroxy-4-methyl-2-oxoglutarate aldolase: BTQ_3860.
4-Hydroxy-2-oxoglutarate <=> Glyoxylate. 4-Hydroxy-2-oxoglutarate <=> Pyruvate + Glyoxylate (R00470, EC 4.1.3.42). Catalysed by 2-dehydro-3-deoxyphosphogluconate aldolase / (4S)-4-hydroxy-2-oxoglutarate aldolase: eda.
L-Asparagine <=> L-Aspartate. L-Asparagine + H2O <=> L-Aspartate + Ammonia (R00485, EC 3.5.1.1). Catalysed by L-asparaginase: ansA (BTQ_1749); L-asparaginase / beta-aspartyl-peptidase: iaaA (BTQ_4399).
L-Asparagine <=> L-Aspartate. ATP + L-Aspartate + L-Glutamine + H2O <=> AMP + Diphosphate + L-Asparagine + L-Glutamate (R00578, EC 6.3.5.4). Catalysed by asparagine synthase (glutamine-hydrolysing): asnB (BTQ_3527), asnB (BTQ_5037).
ITP <=> IMP. ITP + H2O <=> IMP + Diphosphate (R00720, EC 3.6.1.66). Catalysed by XTP/dITP diphosphohydrolase: rdgB.
ITP <=> IDP. ATP + IDP <=> ADP + ITP (R00722, EC 2.7.4.6). Catalysed by nucleoside-diphosphate kinase: BTQ_1688.
Ethanol <=> Acetaldehyde. Ethanol + NADP+ <=> Acetaldehyde + NADPH + H+ (R00746, EC 1.1.1.2). Catalysed by alcohol dehydrogenase (NADP+): BTQ_178.
Ethanol <=> Acetaldehyde. Ethanol + NAD+ <=> Acetaldehyde + NADH + H+ (R00754, EC 1.1.1.1). Catalysed by S-(hydroxymethyl)glutathione dehydrogenase / alcohol dehydrogenase: BTQ_704; alcohol dehydrogenase, propanol-preferring: BTQ_3721, BTQ_3752; alcohol dehydrogenase: BTQ_1582.
Mannitol <=> D-Fructose. Mannitol + NAD+ <=> D-Fructose + NADH + H+ (R00868, EC 1.1.1.11). Catalysed by D-arabinitol 4-dehydrogenase: BTQ_721.
D-Sorbitol <=> D-Fructose. D-Sorbitol + NAD+ <=> D-Fructose + NADH + H+ (R00875, EC 1.1.1.-). Catalysed by galactitol 2-dehydrogenase / sorbitol dehydrogenase: polS.
D-Ribose <=> D-Ribose 5-phosphate. ATP + D-Ribose <=> ADP + D-Ribose 5-phosphate (R01051, EC 2.7.1.15). Catalysed by ribokinase: rbsK (BTQ_1548), rbsK (BTQ_4841).
ADP-ribose <=> D-Ribose 5-phosphate. ADP-ribose + H2O <=> AMP + D-Ribose 5-phosphate (R01054, EC 3.6.1.13, 3.6.1.-). Catalysed by ADP-ribose diphosphatase: BTQ_1100.
Butanal <=> Butanoyl-CoA. Butanal + CoA + NAD+ <=> Butanoyl-CoA + NADH + H+ (R01172, EC 1.2.1.10). Catalysed by acetaldehyde dehydrogenase: BTQ_3863.
O-Acetyl-L-homoserine <=> L-Homocysteine. O-Acetyl-L-homoserine + Hydrogen sulfide <=> L-Homocysteine + Acetate (R01287, EC 2.5.1.49). Catalysed by O-acetylhomoserine (thiol)-lyase: BTQ_5482.
Acyl-[acyl-carrier protein] <=> trans-2,3-Dehydroacyl-[acyl-carrier protein]. Acyl-[acyl-carrier protein] + NADP+ <=> trans-2,3-Dehydroacyl-[acyl-carrier protein] + NADPH + H+ (R01404, EC 1.3.1.10). Catalysed by enoyl-[acyl-carrier protein] reductase I: fabI.
5-Methylcytosine <=> Thymine. 5-Methylcytosine + H2O <=> Thymine + Ammonia (R01411, EC 3.5.4.1). Catalysed by cytosine/creatinine deaminase: BTQ_4929.
D-Xylose <=> D-Xylonolactone. D-Xylose + NAD+ <=> D-Xylonolactone + NADH + H+ (R01429, EC 1.1.1.175). Catalysed by D-xylose 1-dehydrogenase: BTQ_2748.
D-Xylose <=> D-Xylulose (R01432, EC 5.3.1.5). Catalysed by xylose isomerase: xylA.
Cob(I)alamin <=> Cobamide coenzyme. ATP + Cob(I)alamin <=> Triphosphate + Cobamide coenzyme (R01492, EC 2.5.1.17). Catalysed by cob(I)alamin adenosyltransferase: BTQ_2640.
Deoxycytidine <=> dCMP. dCMP + H2O <=> Deoxycytidine + Orthophosphate (R01664, EC 3.1.3.5). Catalysed by 5'/3'-nucleotidase: surE.
Pyridoxal <=> Pyridoxamine. Pyridoxamine + H2O + Oxygen <=> Pyridoxal + Ammonia + Hydrogen peroxide (R01710, EC 1.4.3.5). Catalysed by pyridoxamine 5'-phosphate oxidase: pdxH.
Pyridoxal <=> Pyridoxine. Pyridoxine + Oxygen <=> Pyridoxal + Hydrogen peroxide (R01711, EC 1.4.3.5). Catalysed by pyridoxamine 5'-phosphate oxidase: pdxH.
(R)-S-Lactoylglutathione <=> (R)-Lactate. (R)-S-Lactoylglutathione + H2O <=> Glutathione + (R)-Lactate (R01736, EC 3.1.2.6). Catalysed by hydroxyacylglutathione hydrolase: gloB (BTQ_1231), BTQ_3089.
2-Keto-D-gluconic acid <=> D-Gluconic acid. D-Gluconic acid + NADP+ <=> 2-Keto-D-gluconic acid + NADPH + H+ (R01739, EC 1.1.1.215). Catalysed by glyoxylate/hydroxypyruvate/2-ketogluconate reductase: ghrB, BTQ_2221.
O-Acetyl-L-homoserine <=> L-Homoserine. Acetyl-CoA + L-Homoserine <=> CoA + O-Acetyl-L-homoserine (R01776, EC 2.3.1.31). Catalysed by homoserine O-acetyltransferase/O-succinyltransferase: metX.
Quinate <=> 3-Dehydroquinate. Quinate + NAD+ <=> 3-Dehydroquinate + NADH + H+ (R01872, EC 1.1.1.24). Catalysed by quinate/shikimate dehydrogenase (NAD+): BTQ_5337.
D-Glucosamine <=> D-Glucosamine 6-phosphate. ATP + D-Glucosamine <=> ADP + D-Glucosamine 6-phosphate (R01961, EC 2.7.1.8). Catalysed by glucosamine kinase: BTQ_3132.
O-Acetyl-L-homoserine <=> L-Homocysteine. O-Acetyl-L-homoserine + Thiosulfate + Thioredoxin + H+ <=> L-Homocysteine + Sulfite + Thioredoxin disulfide + Acetate (R02026). Catalysed by O-acetylhomoserine (thiol)-lyase: BTQ_5482.
Imidazole-4-acetaldehyde <=> Imidazole-4-acetate. Imidazole-4-acetaldehyde + NAD+ + H2O <=> Imidazole-4-acetate + NADH + H+ (R04065, EC 1.2.1.3). Catalysed by aldehyde dehydrogenase (NAD+): BTQ_1648, BTQ_894.
Nicotinamide-beta-riboside <=> Nicotinamide D-ribonucleotide. Nicotinamide D-ribonucleotide + H2O <=> Nicotinamide-beta-riboside + Orthophosphate (R02323, EC 3.1.3.5). Catalysed by 5'/3'-nucleotidase: surE.
Nicotinamide D-ribonucleotide <=> NAD+. ATP + Nicotinamide D-ribonucleotide <=> Diphosphate + NAD+ (R00137, EC 2.7.7.18). Catalysed by nicotinate-nucleotide adenylyltransferase: BTQ_1034.
Nicotinamide D-ribonucleotide <=> Nicotinate D-ribonucleotide. Nicotinamide D-ribonucleotide + H2O <=> Nicotinate D-ribonucleotide + Ammonia (R02322, EC 3.5.1.42). Catalysed by nicotinamide-nucleotide amidase: ygaD (BTQ_2745).
2,4-Diketo-3-deoxy-L-fuconate <=> (S)-Lactate. 2,4-Diketo-3-deoxy-L-fuconate + H2O <=> (S)-Lactate + Pyruvate (R10691, EC 3.7.1.26). Catalysed by 2,4-didehydro-3-deoxy-L-rhamnonate hydrolase: BTQ_4890.
Deoxycytidine <=> Deoxyuridine. Deoxycytidine + H2O <=> Deoxyuridine + Ammonia (R02485, EC 3.5.4.5). Catalysed by cytidine deaminase: cdd.
Deoxyuridine <=> dUMP. dUMP + H2O <=> Deoxyuridine + Orthophosphate (R02102, EC 3.1.3.5). Catalysed by 5'/3'-nucleotidase: surE.
Deoxyuridine <=> Uracil. Deoxyuridine + Orthophosphate <=> Uracil + 2-Deoxy-D-ribose 1-phosphate (R02484, EC 2.4.2.4). Catalysed by thymidine phosphorylase: deoA.
(R)-Lactaldehyde <=> Methylglyoxal. (R)-Lactaldehyde + NAD+ <=> Methylglyoxal + NADH + H+ (R02527, EC 1.1.1.79). Catalysed by glyoxylate/hydroxypyruvate reductase: ghrA.
(R)-S-Lactoylglutathione <=> Methylglyoxal. (R)-S-Lactoylglutathione <=> Glutathione + Methylglyoxal (R02530, EC 4.4.1.5). Catalysed by lactoylglutathione lyase: gloA (BTQ_601).
beta-D-Fructose 6-phosphate <=> alpha-D-Glucose 6-phosphate. alpha-D-Glucose 6-phosphate <=> beta-D-Fructose 6-phosphate (R02740, EC 5.3.1.9). Catalysed by glucose-6-phosphate isomerase: BTQ_1783.
2-Deoxy-D-ribose 5-phosphate <=> D-Glyceraldehyde 3-phosphate. 2-Deoxy-D-ribose 5-phosphate <=> D-Glyceraldehyde 3-phosphate + Acetaldehyde (R01066, EC 4.1.2.4). Catalysed by deoxyribose-phosphate aldolase: deoC (BTQ_3703).
2-Deoxy-D-ribose 5-phosphate <=> Deoxyribose. 2-Deoxy-D-ribose 5-phosphate + ADP <=> Deoxyribose + ATP (R02750, EC 2.7.1.15, 2.7.1.229). Catalysed by ribokinase: rbsK.
3-Oxoacyl-[acyl-carrier protein] <=> (3R)-3-Hydroxyacyl-[acyl-carrier protein]. (3R)-3-Hydroxyacyl-[acyl-carrier protein] + NADP+ <=> 3-Oxoacyl-[acyl-carrier protein] + NADPH + H+ (R02767, EC 1.1.1.100). Catalysed by 3-oxoacyl-[acyl-carrier protein] reductase: BTQ_1039, fabG, BTQ_3613, BTQ_4438, BTQ_4825, BTQ_893.
(3R)-3-Hydroxyacyl-[acyl-carrier protein] <=> trans-2,3-Dehydroacyl-[acyl-carrier protein]. (3R)-3-Hydroxyacyl-[acyl-carrier protein] <=> trans-2,3-Dehydroacyl-[acyl-carrier protein] + H2O (R10208, EC 4.2.1.59). Catalysed by 3-hydroxyacyl-[acyl-carrier-protein] dehydratase: fabZ.
UDP-N-acetylmuramoyl-L-alanine <=> UDP-N-acetylmuramoyl-L-alanyl-D-glutamate. ATP + UDP-N-acetylmuramoyl-L-alanine + D-Glutamate <=> ADP + Orthophosphate + UDP-N-acetylmuramoyl-L-alanyl-D-glutamate (R02783, EC 6.3.2.9). Catalysed by UDP-N-acetylmuramoylalanine--D-glutamate ligase: murD (BTQ_2812).
